One subsystem of HS (PaulineGHG/aucomana), a genome-scale metabolic model of an organism or community that the file does not name: 3 reactions and 5 genes.

1. phospholipase A1
   H2O + a phosphatidylcholine → a fatty acid + H+ + a 2-acyl-sn-glycero-3-phosphocholine  (cytosol)
   Genes: CP000802_1_4045

2. phospholipase, patatin family
   a phosphatidylcholine + H2O → a 1-acyl-sn-glycero-3-phosphocholine + a fatty acid + H+  (cytosol)
   Genes: (CP000802_1_4045) or (CP000802_1_4610) or (CP000802_1_1336)

3. long-chain-fatty-acid--CoA ligase
   ATP + a long-chain fatty acid + CoA → diphosphate + AMP + a long-chain fatty acyl-CoA  (cytosol)
   Genes: (CP000802_1_2732) or (CP000802_1_1885)

Genes: CP000802_1_4045, CP000802_1_4610, CP000802_1_1336, CP000802_1_2732, CP000802_1_1885

Subsystem: phosphatidylcholine acyl editing